Valine, leucine, and isoleucine metabolism in Pseudomonas putida KT2440
Subsystem of m9-EX_glc_e7.44-EX_h2o2_e0.5-oxidative_stress_7minContext_Model (extrevaro/e-merlin), a genome-scale metabolic model of Pseudomonas putida KT2440. It holds 21 reactions and 19 genes.
The model file names no subsystems; reactions are grouped by the subsystem or pathway that their identifiers have in BiGG, VMH, KEGG or MetaCyc, so a group may be only a fragment of its pathway.

reaction | equation | compartment | EC | gene rule | PMID
HIBDkt: 3-hydroxyisobutyrate dehydrogenase | 3-Hydroxy-2-methylpropanoate + NAD+ → H+ + (S)-Methylmalonate semialdehyde + NADH | cytosol | 1.1.1.35 | PP_4666 | -
3AIBT2: L 3 aminoisobutyrate transaminase | L-Alanine + (S)-Methylmalonate semialdehyde ⇌ L-3-Amino-isobutanoate + Pyruvate | cytosol | - | PP_0596 | -
ACHBS: 2-aceto-2-hydroxybutanoate synthase | 2-Oxobutanoate + H+ + Pyruvate → (S)-2-Aceto-2-hydroxybutanoate + CO2 | cytosol | 2.2.1.6 | PP_4679 and PP_4680 | -
KARA2: Ketol-acid reductoisomerase (2-Acetolactate) | (S)-2-Aceto-2-hydroxybutanoate + H+ + NADPH ⇌ (R)-2,3-Dihydroxy-3-methylpentanoate + NADP+ | cytosol | 1.1.1.86 | PP_4678 | -
DHAD2: Dihydroxy-acid dehydratase (2,3-dihydroxy-3-methylpentanoate) | (R)-2,3-Dihydroxy-3-methylpentanoate → (S)-3-Methyl-2-oxopentanoate + H2O | cytosol | 4.2.1.9 | PP_5128 | -
ILEDHr_1: Valine dehydrogenase | H2O + NAD+ + L-Isoleucine ⇌ (S)-3-Methyl-2-oxopentanoate + H+ + NADH + Ammonium | cytosol | - | PP_4617 | -
ILETA: Isoleucine transaminase | 2-Oxoglutarate + L-Isoleucine ⇌ (S)-3-Methyl-2-oxopentanoate + L-Glutamate | cytosol | 2.6.1.42 | PP_3511 | -
LEUTA: Leucine transaminase | 2-Oxoglutarate + L-Leucine ⇌ 4-Methyl-2-oxopentanoate + L-Glutamate | cytosol | 2.6.1.42, 2.6.1.6, 2.6.1.67 | PP_3511 | -
LLEUDr: L leucine dehydrogenase | L-Leucine + H2O + NAD+ ⇌ 4-Methyl-2-oxopentanoate + H+ + NADH + Ammonium | cytosol | 1.4.1.9 | PP_4617 | -
VALTA: Valine transaminase | 2-Oxoglutarate + L-Valine ⇌ 3-Methyl-2-oxobutanoate + L-Glutamate | cytosol | 2.6.1.42, 2.6.1.6 | PP_3511 | -
IPPS: 2-isopropylmalate synthase | 3-Methyl-2-oxobutanoate + Acetyl-CoA + H2O → 3-Carboxy-3-hydroxy-4-methylpentanoate + CoA + H+ | cytosol | 2.3.3.13 | PP_1025 | -
IPPMIb: 2-isopropylmalate hydratase | 2-Isopropylmaleate + H2O ⇌ 3-Carboxy-3-hydroxy-4-methylpentanoate | cytosol | 4.2.1.33 | PP_1985 and PP_1986 | -
VALDHr: Valine dehydrogenase | H2O + NAD+ + L-Valine ⇌ 3-Methyl-2-oxobutanoate + H+ + NADH + Ammonium | cytosol | 1.4.1.23, 1.4.1.9 | PP_4617 | -
ACLS: Acetolactate synthase | H+ + 2 Pyruvate → (S)-2-Acetolactate + CO2 | cytosol | 2.2.1.6 | PP_1157 or PP_3365 or (PP_4679 and PP_4680) | -
KARA1: Ketol-acid reductoisomerase (2,3-dihydroxy-3-methylbutanoate) | (R)-2,3-Dihydroxy-3-methylbutanoate + NADP+ ⇌ (S)-2-Acetolactate + H+ + NADPH | cytosol | 1.1.1.383, 1.1.1.86 | PP_4678 | -
IPMD: 3-isopropylmalate dehydrogenase | 3-Carboxy-2-hydroxy-4-methylpentanoate + NAD+ → 3-Carboxy-4-methyl-2-oxopentanoate + H+ + NADH | cytosol | 1.1.1.85 | PP_1988 | -
OMCDC: 2-Oxo-4-methyl-3-carboxypentanoate decarboxylation | 3-Carboxy-4-methyl-2-oxopentanoate + H+ → 4-Methyl-2-oxopentanoate + CO2 | cytosol | 1.1.1.85 | PP_s0001 | -
IPPMIa: 3-isopropylmalate dehydratase | 3-Carboxy-2-hydroxy-4-methylpentanoate ⇌ 2-Isopropylmaleate + H2O | cytosol | 4.2.1.33 | PP_1985 and PP_1986 | -
IVCS: Isovaleryl CoA synthetase | 3-Methylbutanoic acid + ATP C10H12N5O13P3 + CoA → AMP C10H12N5O7P + Isovaleryl-CoA + Diphosphate | cytosol | - | PP_4063 | -
DHAD1_copy2: Dihydroxy-acid dehydratase (2,3-dihydroxy-3-methylbutanoate) | (R)-2,3-Dihydroxy-3-methylbutanoate → 3-Methyl-2-oxobutanoate + H2O | cytosol | 4.2.1.9 | PP_5128 | -
THRD_L: L-threonine deaminase | L-Threonine → 2-Oxobutanoate + Ammonium | cytosol | 4.3.1.19 | PP_3446 or PP_4430 or PP_5149 | -

Genes: PP_0596, PP_5128, PP_4666, PP_4617, PP_3511, PP_1988, PP_1985, PP_1986, PP_1025, PP_4063, PP_4678, PP_s0001, PP_3446, PP_4430, PP_5149, PP_4679, PP_4680, PP_1157, PP_3365